Biosynthesis of amino acids - Bacillus subtilis subsp. subtilis BSP1
KEGG pathway bsl01230
Organism: Bacillus subtilis subsp. subtilis BSP1 (Prokaryotes > Bacteria > Bacilli > Bacillus)
The steps and any description are KEGG's general ones. This genome's genes are matched to them by orthology.
Class: Pathway map

Valine/isoleucine biosynthesis, pyruvate => valine / 2-oxobutanoate => isoleucine (module M00019, complete in this genome):
1. Pyruvate => (S)-2-Acetolactate. (S)-2-Acetolactate + CO2 <=> 2 Pyruvate (R00226, EC 2.2.1.6). Catalysed by acetolactate synthase I/II/III large subunit: A7A1_1116, A7A1_1590; acetolactate synthase I/III small subunit: A7A1_1591.
2. (S)-2-Acetolactate <=> 3-Hydroxy-3-methyl-2-oxobutanoic acid (R05071, EC 1.1.1.86). Catalysed by ketol-acid reductoisomerase: A7A1_1592.
3. 3-Hydroxy-3-methyl-2-oxobutanoic acid => (R)-2,3-Dihydroxy-3-methylbutanoate. (R)-2,3-Dihydroxy-3-methylbutanoate + NADP+ <=> 3-Hydroxy-3-methyl-2-oxobutanoic acid + NADPH + H+ (R04440, EC 1.1.1.86). Catalysed by ketol-acid reductoisomerase: A7A1_1592.
Alternative to steps 2-3: (S)-2-Acetolactate => (R)-2,3-Dihydroxy-3-methylbutanoate. (R)-2,3-Dihydroxy-3-methylbutanoate + NADP+ <=> (S)-2-Acetolactate + NADPH + H+ (R04439, EC 1.1.1.86). Catalysed by ketol-acid reductoisomerase: A7A1_1592.
4. (R)-2,3-Dihydroxy-3-methylbutanoate => 3-Methyl-2-oxobutanoic acid. (R)-2,3-Dihydroxy-3-methylbutanoate <=> 3-Methyl-2-oxobutanoic acid + H2O (R04441, EC 4.2.1.9). Catalysed by dihydroxy-acid dehydratase: A7A1_2873.
5. 3-Methyl-2-oxobutanoic acid <=> L-Valine. L-Valine + 2-Oxoglutarate <=> 3-Methyl-2-oxobutanoic acid + L-Glutamate (R01214, EC 2.6.1.42). Catalysed by branched-chain amino acid aminotransferase: A7A1_2072, A7A1_3243.
6. New starting compound: 2-Oxobutanoate => (S)-2-Aceto-2-hydroxybutanoate. Pyruvate + 2-Oxobutanoate <=> (S)-2-Aceto-2-hydroxybutanoate + CO2 (R08648, EC 2.2.1.6). Catalysed by acetolactate synthase I/II/III large subunit: A7A1_1116, A7A1_1590; acetolactate synthase I/III small subunit: A7A1_1591.
7. (S)-2-Aceto-2-hydroxybutanoate <=> (R)-3-Hydroxy-3-methyl-2-oxopentanoate (R05069, EC 1.1.1.86). Catalysed by ketol-acid reductoisomerase: A7A1_1592.
8. (R)-3-Hydroxy-3-methyl-2-oxopentanoate => (R)-2,3-Dihydroxy-3-methylpentanoate. (R)-2,3-Dihydroxy-3-methylpentanoate + NADP+ <=> (R)-3-Hydroxy-3-methyl-2-oxopentanoate + NADPH + H+ (R05068, EC 1.1.1.86). Catalysed by ketol-acid reductoisomerase: A7A1_1592.
9. (R)-2,3-Dihydroxy-3-methylpentanoate => (S)-3-Methyl-2-oxopentanoic acid. (R)-2,3-Dihydroxy-3-methylpentanoate <=> (S)-3-Methyl-2-oxopentanoic acid + H2O (R05070, EC 4.2.1.9). Catalysed by dihydroxy-acid dehydratase: A7A1_2873.
10. (S)-3-Methyl-2-oxopentanoic acid <=> L-Isoleucine. L-Isoleucine + 2-Oxoglutarate <=> (S)-3-Methyl-2-oxopentanoic acid + L-Glutamate (R02199, EC 2.6.1.42). Catalysed by branched-chain amino acid aminotransferase: A7A1_2072, A7A1_3243.

Methionine biosynthesis, aspartate => homoserine => methionine (module M00017, complete in this genome):
1. L-Aspartate => 4-Phospho-L-aspartate. ATP + L-Aspartate <=> ADP + 4-Phospho-L-aspartate (R00480, EC 2.7.2.4). Catalysed by aspartate kinase: A7A1_1574, A7A1_3099, A7A1_3408.
2. 4-Phospho-L-aspartate => L-Aspartate 4-semialdehyde. L-Aspartate 4-semialdehyde + Orthophosphate + NADP+ <=> 4-Phospho-L-aspartate + NADPH + H+ (R02291, EC 1.2.1.11). Catalysed by aspartate-semialdehyde dehydrogenase: A7A1_3409.
3. L-Aspartate 4-semialdehyde => L-Homoserine. L-Homoserine + NAD+ <=> L-Aspartate 4-semialdehyde + NADH + H+ (R01773, EC 1.1.1.3). Catalysed by homoserine dehydrogenase: A7A1_2332. Alternatively: L-Homoserine + NADP+ <=> L-Aspartate 4-semialdehyde + NADPH + H+ (R01775, EC 1.1.1.3). Catalysed by homoserine dehydrogenase: A7A1_2332.
4. L-Homoserine => O-Succinyl-L-homoserine. Succinyl-CoA + L-Homoserine <=> CoA + O-Succinyl-L-homoserine (R01777, EC 2.3.1.46). Catalysed by homoserine O-succinyltransferase/O-acetyltransferase: A7A1_2877.
5. O-Succinyl-L-homoserine => L-Cystathionine. O-Succinyl-L-homoserine + L-Cysteine <=> L-Cystathionine + Succinate (R03260, EC 2.5.1.48). Catalysed by cystathionine gamma-synthase: A7A1_3138.
6. From the product of step 3: L-Homoserine => O-Phospho-L-homoserine. ATP + L-Homoserine <=> ADP + O-Phospho-L-homoserine (R01771, EC 2.7.1.39). Catalysed by homoserine kinase: A7A1_2330.
7. O-Phospho-L-homoserine => L-Cystathionine. Reaction R13363. No gene is listed for this step.
8. L-Cystathionine => L-Homocysteine. L-Cystathionine + H2O <=> L-Homocysteine + Ammonia + Pyruvate (R01286, EC 4.4.1.13). Catalysed by cysteine-S-conjugate beta-lyase: A7A1_3139; cysteine-S-conjugate beta-lyase: A7A1_2256.
9. L-Homocysteine => L-Methionine. 5-Methyltetrahydrofolate + L-Homocysteine <=> Tetrahydrofolate + L-Methionine (R00946, EC 2.1.1.13). Catalysed by methionine synthase / methylenetetrahydrofolate reductase (NADH): A7A1_0917. Alternatively: 5-Methyltetrahydropteroyltri-L-glutamate + L-Homocysteine <=> Tetrahydropteroyltri-L-glutamate + L-Methionine (R04405, EC 2.1.1.14). Catalysed by 5-methyltetrahydropteroyltriglutamate--homocysteine methyltransferase: A7A1_1462.

Histidine biosynthesis, PRPP => histidine (module M00026, complete in this genome):
1. 5-Phospho-alpha-D-ribose 1-diphosphate => 1-(5-Phospho-D-ribosyl)-ATP. 1-(5-Phospho-D-ribosyl)-ATP + Diphosphate <=> ATP + 5-Phospho-alpha-D-ribose 1-diphosphate (R01071, EC 2.4.2.17). Catalysed by ATP phosphoribosyltransferase: A7A1_2713; ATP phosphoribosyltransferase regulatory subunit: A7A1_2714.
2. 1-(5-Phospho-D-ribosyl)-ATP => Phosphoribosyl-AMP. 1-(5-Phospho-D-ribosyl)-ATP + H2O <=> Phosphoribosyl-AMP + Diphosphate (R04035, EC 3.6.1.31). Catalysed by phosphoribosyl-AMP cyclohydrolase / phosphoribosyl-ATP pyrophosphohydrolase: A7A1_2707.
3. Phosphoribosyl-AMP => 5-(5-Phospho-D-ribosylaminoformimino)-1-(5-phosphoribosyl)-imidazole-4-carboxamide. Phosphoribosyl-AMP + H2O <=> 5-(5-Phospho-D-ribosylaminoformimino)-1-(5-phosphoribosyl)-imidazole-4-carboxamide (R04037, EC 3.5.4.19). Catalysed by phosphoribosyl-AMP cyclohydrolase / phosphoribosyl-ATP pyrophosphohydrolase: A7A1_2707.
4. 5-(5-Phospho-D-ribosylaminoformimino)-1-(5-phosphoribosyl)-imidazole-4-carboxamide <=> N-(5'-Phospho-D-1'-ribulosylformimino)-5-amino-1-(5''-phospho-D-ribosyl)-4-imidazolecarboxamide (R04640, EC 5.3.1.16). Catalysed by phosphoribosylformimino-5-aminoimidazole carboxamide ribotide isomerase: A7A1_2709.
5. N-(5'-Phospho-D-1'-ribulosylformimino)-5-amino-1-(5''-phospho-D-ribosyl)-4-imidazolecarboxamide => D-erythro-1-(Imidazol-4-yl)glycerol 3-phosphate. N-(5'-Phospho-D-1'-ribulosylformimino)-5-amino-1-(5''-phospho-D-ribosyl)-4-imidazolecarboxamide + L-Glutamine <=> D-erythro-1-(Imidazol-4-yl)glycerol 3-phosphate + 1-(5'-Phosphoribosyl)-5-amino-4-imidazolecarboxamide + L-Glutamate (R04558, EC 4.3.2.10). Catalysed by imidazole glycerol-phosphate synthase subunit HisF: A7A1_2708; imidazole glycerol-phosphate synthase subunit HisH: A7A1_2710.
6. D-erythro-1-(Imidazol-4-yl)glycerol 3-phosphate => 3-(Imidazol-4-yl)-2-oxopropyl phosphate. D-erythro-1-(Imidazol-4-yl)glycerol 3-phosphate <=> 3-(Imidazol-4-yl)-2-oxopropyl phosphate + H2O (R03457, EC 4.2.1.19). Catalysed by imidazoleglycerol-phosphate dehydratase: A7A1_2711.
7. 3-(Imidazol-4-yl)-2-oxopropyl phosphate => L-Histidinol phosphate. L-Histidinol phosphate + 2-Oxoglutarate <=> 3-(Imidazol-4-yl)-2-oxopropyl phosphate + L-Glutamate (R03243, EC 2.6.1.9). Catalysed by histidinol-phosphate aminotransferase: A7A1_2951.
8. L-Histidinol phosphate => L-Histidinol. L-Histidinol phosphate + H2O <=> L-Histidinol + Orthophosphate (R03013, EC 3.1.3.15). Catalysed by histidinol-phosphatase (PHP family): A7A1_1711.
9. L-Histidinol => L-Histidinal. L-Histidinol + NAD+ <=> L-Histidinal + NADH + H+ (R03012, EC 1.1.1.23). Catalysed by histidinol dehydrogenase: A7A1_2712.
10. L-Histidinal => L-Histidine. L-Histidinal + H2O + NAD+ <=> L-Histidine + NADH + H+ (R01163, EC 1.1.1.23). Catalysed by histidinol dehydrogenase: A7A1_2712.

Shikimate pathway, phosphoenolpyruvate + erythrose-4P => chorismate (module M00022, complete in this genome):
1. Phosphoenolpyruvate + D-Erythrose 4-phosphate => 2-Dehydro-3-deoxy-D-arabino-heptonate 7-phosphate. Phosphoenolpyruvate + D-Erythrose 4-phosphate + H2O <=> 2-Dehydro-3-deoxy-D-arabino-heptonate 7-phosphate + Orthophosphate (R01826, EC 2.5.1.54). Catalysed by 3-deoxy-7-phosphoheptulonate synthase / chorismate mutase: A7A1_1699.
2. 2-Dehydro-3-deoxy-D-arabino-heptonate 7-phosphate => 3-Dehydroquinate. 2-Dehydro-3-deoxy-D-arabino-heptonate 7-phosphate <=> 3-Dehydroquinate + Orthophosphate (R03083, EC 4.2.3.4). Catalysed by 3-dehydroquinate synthase: A7A1_2959.
3. 3-Dehydroquinate => 3-Dehydroshikimate. 3-Dehydroquinate <=> 3-Dehydroshikimate + H2O (R03084, EC 4.2.1.10). Catalysed by 3-dehydroquinate dehydratase I: A7A1_2997; 3-dehydroquinate dehydratase II: A7A1_3595.
4. 3-Dehydroshikimate => Shikimate. Shikimate + NADP+ <=> 3-Dehydroshikimate + NADPH + H+ (R02413, EC 1.1.1.25). Catalysed by shikimate dehydrogenase: A7A1_0863.
5. Shikimate => Shikimate 3-phosphate. ATP + Shikimate <=> ADP + Shikimate 3-phosphate (R02412, EC 2.7.1.71). Catalysed by shikimate kinase: A7A1_1883.
6. Shikimate 3-phosphate => 5-O-(1-Carboxyvinyl)-3-phosphoshikimate. Phosphoenolpyruvate + Shikimate 3-phosphate <=> Orthophosphate + 5-O-(1-Carboxyvinyl)-3-phosphoshikimate (R03460, EC 2.5.1.19). Catalysed by 3-phosphoshikimate 1-carboxyvinyltransferase: A7A1_2949.
7. 5-O-(1-Carboxyvinyl)-3-phosphoshikimate => Chorismate. 5-O-(1-Carboxyvinyl)-3-phosphoshikimate <=> Chorismate + Orthophosphate (R01714, EC 4.2.3.5). Catalysed by chorismate synthase: A7A1_2960.

Glycolysis, core module involving three-carbon compounds (module M00002, complete in this genome):
1. Glycerone phosphate <=> D-Glyceraldehyde 3-phosphate. D-Glyceraldehyde 3-phosphate <=> Glycerone phosphate (R01015, EC 5.3.1.1). Catalysed by triosephosphate isomerase (TIM): A7A1_2611.
2. D-Glyceraldehyde 3-phosphate <=> 3-Phospho-D-glyceroyl phosphate. D-Glyceraldehyde 3-phosphate + Orthophosphate + NAD+ <=> 3-Phospho-D-glyceroyl phosphate + NADH + H+ (R01061, EC 1.2.1.12, 1.2.1.59). Catalysed by glyceraldehyde 3-phosphate dehydrogenase (phosphorylating): A7A1_2613; glyceraldehyde-3-phosphate dehydrogenase (NAD(P)+) (phosphorylating): A7A1_3145. Alternatively: D-Glyceraldehyde 3-phosphate + Orthophosphate + NADP+ <=> 3-Phospho-D-glyceroyl phosphate + NADPH + H+ (R01063, EC 1.2.1.59). Catalysed by glyceraldehyde-3-phosphate dehydrogenase (NAD(P)+) (phosphorylating): A7A1_3145.
3. 3-Phospho-D-glyceroyl phosphate <=> 3-Phospho-D-glycerate. ATP + 3-Phospho-D-glycerate <=> ADP + 3-Phospho-D-glyceroyl phosphate (R01512, EC 2.7.2.3). Catalysed by phosphoglycerate kinase: A7A1_2612.
4. 3-Phospho-D-glycerate <=> 2-Phospho-D-glycerate. 2-Phospho-D-glycerate <=> 3-Phospho-D-glycerate (R01518, EC 5.4.2.12). Catalysed by 2,3-bisphosphoglycerate-independent phosphoglycerate mutase: A7A1_2610.
5. 2-Phospho-D-glycerate <=> Phosphoenolpyruvate. 2-Phospho-D-glycerate <=> Phosphoenolpyruvate + H2O (R00658, EC 4.2.1.11). Catalysed by enolase 1/2/3: A7A1_2609.
6. Phosphoenolpyruvate => Pyruvate. ATP + Pyruvate <=> ADP + Phosphoenolpyruvate (R00200, EC 2.7.1.40). Catalysed by pyruvate kinase: A7A1_0763.

Ornithine biosynthesis, glutamate => ornithine (module M00028, complete in this genome):
1. L-Glutamate => N-Acetyl-L-glutamate. Acetyl-CoA + L-Glutamate <=> CoA + N-Acetyl-L-glutamate (R00259, EC 2.3.1.1). Catalysed by glutamate N-acetyltransferase / amino-acid N-acetyltransferase: A7A1_0936; N-acetylglutamate synthase: A7A1_2776.
2. N-Acetyl-L-glutamate => N-Acetyl-L-glutamate 5-phosphate. ATP + N-Acetyl-L-glutamate <=> ADP + N-Acetyl-L-glutamate 5-phosphate (R02649, EC 2.7.2.8). Catalysed by acetylglutamate kinase: A7A1_0938.
3. N-Acetyl-L-glutamate 5-phosphate => N-Acetyl-L-glutamate 5-semialdehyde. N-Acetyl-L-glutamate 5-semialdehyde + Orthophosphate + NADP+ <=> N-Acetyl-L-glutamate 5-phosphate + NADPH + H+ (R03443, EC 1.2.1.38). Catalysed by N-acetyl-gamma-glutamyl-phosphate reductase: A7A1_0935.
4. N-Acetyl-L-glutamate 5-semialdehyde => N-Acetylornithine. N-Acetylornithine + 2-Oxoglutarate <=> N-Acetyl-L-glutamate 5-semialdehyde + L-Glutamate (R02283, EC 2.6.1.11). Catalysed by acetylornithine/N-succinyldiaminopimelate aminotransferase: A7A1_0939.
5. N-Acetylornithine => L-Ornithine. N-Acetylornithine + H2O <=> Acetate + L-Ornithine (R00669, EC 3.5.1.16). Catalysed by acetylornithine deacetylase: A7A1_2842. Alternatively: N-Acetylornithine + L-Glutamate <=> L-Ornithine + N-Acetyl-L-glutamate (R02282, EC 2.3.1.35). Catalysed by glutamate N-acetyltransferase / amino-acid N-acetyltransferase: A7A1_0936.

Cysteine biosynthesis, methionine => cysteine (module M00609, complete in this genome):
1. L-Methionine => S-Adenosyl-L-methionine. Orthophosphate + Diphosphate + S-Adenosyl-L-methionine <=> ATP + L-Methionine + H2O (R00177, EC 2.5.1.6). Catalysed by S-adenosylmethionine synthetase: A7A1_2179.
2. S-Adenosyl-L-methionine <=> S-Adenosyl-L-homocysteine (R10404, EC 2.1.1.-). Catalysed by putative AdoMet-dependent methyltransferase: A7A1_0370.
3. S-Adenosyl-L-homocysteine => S-Ribosyl-L-homocysteine. S-Adenosyl-L-homocysteine + H2O <=> S-Ribosyl-L-homocysteine + Adenine (R00194, EC 3.2.2.9). Catalysed by adenosylhomocysteine nucleosidase: A7A1_0369.
4. S-Ribosyl-L-homocysteine => L-Homocysteine. S-Ribosyl-L-homocysteine <=> (S)-4,5-Dihydroxypentane-2,3-dione + L-Homocysteine (R01291, EC 4.4.1.21). Catalysed by S-ribosylhomocysteine lyase: A7A1_2167.
5. L-Homocysteine => L-Cystathionine. O-Acetyl-L-serine + L-Homocysteine <=> L-Cystathionine + Acetate (R10305, EC 2.5.1.134). Catalysed by cystathionine beta-synthase (O-acetyl-L-serine): A7A1_0368.
6. L-Cystathionine => L-Cysteine. L-Cystathionine + H2O <=> L-Cysteine + Ammonia + 2-Oxobutanoate (R01001, EC 4.4.1.1). Catalysed by cystathionine gamma-lyase / homocysteine desulfhydrase: A7A1_0367.

Pentose phosphate pathway, non-oxidative phase, fructose-6P => ribose-5P (module M00007, complete in this genome):
1. D-Fructose 6-phosphate + D-Glyceraldehyde 3-phosphate <=> D-Erythrose 4-phosphate + D-Xylulose 5-phosphate (R01067, EC 2.2.1.1). Catalysed by transketolase: A7A1_0676.
2. D-Erythrose 4-phosphate + D-Fructose 6-phosphate <=> Sedoheptulose 7-phosphate + D-Glyceraldehyde 3-phosphate. Sedoheptulose 7-phosphate + D-Glyceraldehyde 3-phosphate <=> D-Erythrose 4-phosphate + D-Fructose 6-phosphate (R08575, EC 2.2.1.2). Catalysed by transaldolase: A7A1_2731.
3. Sedoheptulose 7-phosphate + D-Glyceraldehyde 3-phosphate <=> D-Ribose 5-phosphate + D-Xylulose 5-phosphate (R01641, EC 2.2.1.1). Catalysed by transketolase: A7A1_0676.
4. D-Xylulose 5-phosphate <=> D-Ribulose 5-phosphate. D-Ribulose 5-phosphate <=> D-Xylulose 5-phosphate (R01529, EC 5.1.3.1). Catalysed by ribulose-phosphate 3-epimerase: A7A1_3506.
5. D-Ribulose 5-phosphate <=> D-Ribose 5-phosphate. D-Ribose 5-phosphate <=> D-Ribulose 5-phosphate (R01056, EC 5.3.1.6). Catalysed by ribose 5-phosphate isomerase B: A7A1_1019.

Formaldehyde assimilation, ribulose monophosphate pathway (module M00345, complete in this genome):
1. D-Ribulose 5-phosphate + Formaldehyde <=> D-arabino-Hex-3-ulose 6-phosphate (R05338, EC 4.1.2.43). Catalysed by 3-hexulose-6-phosphate synthase: A7A1_1851.
2. D-arabino-Hex-3-ulose 6-phosphate <=> D-Fructose 6-phosphate (R05339, EC 5.3.1.27). Catalysed by 6-phospho-3-hexuloisomerase: A7A1_1852.
3. D-Fructose 6-phosphate <=> D-Fructose 1,6-bisphosphate. ATP + D-Fructose 6-phosphate <=> ADP + D-Fructose 1,6-bisphosphate (R00756, EC 2.7.1.11). Catalysed by 6-phosphofructokinase 1: A7A1_0762.
4. D-Fructose 1,6-bisphosphate <=> D-Glyceraldehyde 3-phosphate. D-Fructose 1,6-bisphosphate <=> Glycerone phosphate + D-Glyceraldehyde 3-phosphate (R01068, EC 4.1.2.13). Catalysed by fructose-bisphosphate aldolase, class II: A7A1_2730.

Serine biosynthesis, glycerate-3P => serine (module M00020, complete in this genome):
1. 3-Phospho-D-glycerate <=> 3-Phosphonooxypyruvate. 3-Phospho-D-glycerate + NAD+ <=> 3-Phosphonooxypyruvate + NADH + H+ (R01513, EC 1.1.1.95). Catalysed by D-3-phosphoglycerate dehydrogenase / 2-oxoglutarate reductase: A7A1_2442, A7A1_2996.
2. 3-Phosphonooxypyruvate <=> O-Phospho-L-serine. O-Phospho-L-serine + 2-Oxoglutarate <=> 3-Phosphonooxypyruvate + L-Glutamate (R04173, EC 2.6.1.52). Catalysed by phosphoserine aminotransferase: A7A1_3726.
3. O-Phospho-L-serine => L-Serine. O-Phospho-L-serine + H2O <=> L-Serine + Orthophosphate (R00582, EC 3.1.3.3). Catalysed by phosphoserine phosphatase: A7A1_3153.

Citrate cycle, first carbon oxidation, oxaloacetate => 2-oxoglutarate (module M00010, complete in this genome):
1. Oxaloacetate + Acetyl-CoA => Citrate. Citrate + CoA <=> Acetyl-CoA + H2O + Oxaloacetate (R00351, EC 2.3.3.1, 2.3.3.5). Catalysed by citrate synthase: A7A1_0767, A7A1_3628, A7A1_3783.
2. Citrate => Isocitrate. Citrate <=> cis-Aconitate + H2O (R01325, EC 4.2.1.3). Catalysed by aconitate hydratase: A7A1_0688. Then: Isocitrate <=> cis-Aconitate + H2O (R01900, EC 4.2.1.3). Catalysed by aconitate hydratase: A7A1_0688. Alternatively: Citrate <=> Isocitrate (R01324, EC 4.2.1.3). Catalysed by aconitate hydratase: A7A1_0688.
3. Isocitrate => 2-Oxoglutarate. Isocitrate + NADP+ <=> Oxalosuccinate + NADPH + H+ (R01899, EC 1.1.1.42). Catalysed by isocitrate dehydrogenase: A7A1_0768. Then: Oxalosuccinate <=> 2-Oxoglutarate + CO2 (R00268, EC 1.1.1.42). Catalysed by isocitrate dehydrogenase: A7A1_0768. Alternatively: Isocitrate + NADP+ <=> 2-Oxoglutarate + CO2 + NADPH + H+ (R00267, EC 1.1.1.42). Catalysed by isocitrate dehydrogenase: A7A1_0768.

Proline biosynthesis, glutamate => proline (module M00015, complete in this genome):
1. L-Glutamate => L-Glutamyl 5-phosphate. ATP + L-Glutamate <=> ADP + L-Glutamyl 5-phosphate (R00239, EC 2.7.2.11). Catalysed by glutamate 5-kinase: A7A1_1456, A7A1_2429.
2. L-Glutamyl 5-phosphate => L-Glutamate 5-semialdehyde. L-Glutamate 5-semialdehyde + Orthophosphate + NADP+ <=> L-Glutamyl 5-phosphate + NADPH + H+ (R03313, EC 1.2.1.41). Catalysed by glutamate-5-semialdehyde dehydrogenase: A7A1_1457.
3. L-Glutamate 5-semialdehyde => (S)-1-Pyrroline-5-carboxylate. L-Glutamate 5-semialdehyde <=> (S)-1-Pyrroline-5-carboxylate + H2O (R03314). Non-enzymatic.
4. (S)-1-Pyrroline-5-carboxylate => L-Proline. L-Proline + NADP+ <=> (S)-1-Pyrroline-5-carboxylate + NADPH + H+ (R01251, EC 1.5.1.2). Catalysed by pyrroline-5-carboxylate reductase: A7A1_1435, A7A1_2430, A7A1_3664.

Arginine biosynthesis, ornithine => arginine (module M00844, complete in this genome):
1. Carbamoyl phosphate + L-Ornithine => L-Citrulline. Carbamoyl phosphate + L-Ornithine <=> Orthophosphate + L-Citrulline (R01398, EC 2.1.3.3). Catalysed by ornithine carbamoyltransferase: A7A1_0942.
2. L-Citrulline + L-Aspartate => N-(L-Arginino)succinate. ATP + L-Citrulline + L-Aspartate <=> AMP + Diphosphate + N-(L-Arginino)succinate (R01954, EC 6.3.4.5). Catalysed by argininosuccinate synthase: A7A1_0735.
3. N-(L-Arginino)succinate => L-Arginine + Fumarate. N-(L-Arginino)succinate <=> Fumarate + L-Arginine (R01086, EC 4.3.2.1). Catalysed by argininosuccinate lyase: A7A1_0736.

Cysteine biosynthesis, serine => cysteine (module M00021, complete in this genome):
1. L-Serine => O-Acetyl-L-serine. L-Serine + Acetyl-CoA <=> O-Acetyl-L-serine + CoA (R00586, EC 2.3.1.30). Catalysed by serine O-acetyltransferase: A7A1_0113.
2. O-Acetyl-L-serine + Hydrogen sulfide => L-Cysteine. O-Acetyl-L-serine + Hydrogen sulfide <=> L-Cysteine + Acetate (R00897, EC 2.5.1.47). Catalysed by cysteine synthase: A7A1_0885, A7A1_1678.

Lysine biosynthesis, acetyl-DAP pathway, aspartate => lysine (module M00525, partly present):
1. L-Aspartate => 4-Phospho-L-aspartate. Reaction R00480 (A7A1_1574, A7A1_3099, A7A1_3408), as in step 1 of module M00017.
2. 4-Phospho-L-aspartate => L-Aspartate 4-semialdehyde. Reaction R02291 (A7A1_3409), as in step 2 of module M00017.
3. L-Aspartate 4-semialdehyde => (2S,4S)-4-Hydroxy-2,3,4,5-tetrahydrodipicolinate. L-Aspartate 4-semialdehyde + Pyruvate <=> (2S,4S)-4-Hydroxy-2,3,4,5-tetrahydrodipicolinate + H2O (R10147, EC 4.3.3.7). Catalysed by 4-hydroxy-tetrahydrodipicolinate synthase: A7A1_3407.
4. (2S,4S)-4-Hydroxy-2,3,4,5-tetrahydrodipicolinate => 2,3,4,5-Tetrahydrodipicolinate. 2,3,4,5-Tetrahydrodipicolinate + NAD+ + H2O <=> (2S,4S)-4-Hydroxy-2,3,4,5-tetrahydrodipicolinate + NADH + H+ (R04198, EC 1.17.1.8). Catalysed by 4-hydroxy-tetrahydrodipicolinate reductase: A7A1_2938. Alternatively: 2,3,4,5-Tetrahydrodipicolinate + NADP+ + H2O <=> (2S,4S)-4-Hydroxy-2,3,4,5-tetrahydrodipicolinate + NADPH + H+ (R04199, EC 1.17.1.8). Catalysed by 4-hydroxy-tetrahydrodipicolinate reductase: A7A1_2938.
5. 2,3,4,5-Tetrahydrodipicolinate => N-Acetyl-L-2-amino-6-oxopimelate. 2,3,4,5-Tetrahydrodipicolinate + Acetyl-CoA + H2O <=> N-Acetyl-L-2-amino-6-oxopimelate + CoA (R04364, EC 2.3.1.89). Catalysed by tetrahydrodipicolinate N-acetyltransferase: A7A1_2352.
6. N-Acetyl-L-2-amino-6-oxopimelate => N6-Acetyl-LL-2,6-diaminoheptanedioate. N6-Acetyl-LL-2,6-diaminoheptanedioate + 2-Oxoglutarate <=> N-Acetyl-L-2-amino-6-oxopimelate + L-Glutamate (R04467, EC 2.6.1.-). Catalysed by aminotransferase: A7A1_1546.
7. N6-Acetyl-LL-2,6-diaminoheptanedioate => LL-2,6-Diaminoheptanedioate. N6-Acetyl-LL-2,6-diaminoheptanedioate + H2O <=> Acetate + LL-2,6-Diaminoheptanedioate (R02733, EC 3.5.1.47). Catalysed by N-acetyldiaminopimelate deacetylase: A7A1_2353.
8. LL-2,6-Diaminoheptanedioate => meso-2,6-Diaminoheptanedioate. Reaction R02735. No gene is listed for this step.
9. meso-2,6-Diaminoheptanedioate => L-Lysine. meso-2,6-Diaminoheptanedioate <=> L-Lysine + CO2 (R00451, EC 4.1.1.20). Catalysed by diaminopimelate decarboxylase: A7A1_3031.

Lysine biosynthesis, succinyl-DAP pathway, aspartate => lysine (module M00016, partly present):
1. L-Aspartate => 4-Phospho-L-aspartate. Reaction R00480 (A7A1_1574, A7A1_3099, A7A1_3408), as in step 1 of module M00017.
2. 4-Phospho-L-aspartate => L-Aspartate 4-semialdehyde. Reaction R02291 (A7A1_3409), as in step 2 of module M00017.
3. L-Aspartate 4-semialdehyde => (2S,4S)-4-Hydroxy-2,3,4,5-tetrahydrodipicolinate. Reaction R10147 (A7A1_3407), as in step 3 of module M00525.
4. (2S,4S)-4-Hydroxy-2,3,4,5-tetrahydrodipicolinate => 2,3,4,5-Tetrahydrodipicolinate. Reaction R04198 (A7A1_2938), as in step 4 of module M00525. Alternatively: Reaction R04199 (A7A1_2938), as in step 4 of module M00525.
5. 2,3,4,5-Tetrahydrodipicolinate => N-Succinyl-2-L-amino-6-oxoheptanedioate. Reaction R04365. No gene is listed for this step.
6. N-Succinyl-2-L-amino-6-oxoheptanedioate => N-Succinyl-LL-2,6-diaminoheptanedioate. N-Succinyl-LL-2,6-diaminoheptanedioate + 2-Oxoglutarate <=> N-Succinyl-2-L-amino-6-oxoheptanedioate + L-Glutamate (R04475, EC 2.6.1.17). Catalysed by acetylornithine/N-succinyldiaminopimelate aminotransferase: A7A1_0939.
7. N-Succinyl-LL-2,6-diaminoheptanedioate => LL-2,6-Diaminoheptanedioate. N-Succinyl-LL-2,6-diaminoheptanedioate + H2O <=> Succinate + LL-2,6-Diaminoheptanedioate (R02734, EC 3.5.1.18). Catalysed by succinyl-diaminopimelate desuccinylase: A7A1_1677.
8. LL-2,6-Diaminoheptanedioate => meso-2,6-Diaminoheptanedioate. Reaction R02735. No gene is listed for this step.
9. meso-2,6-Diaminoheptanedioate => L-Lysine. Reaction R00451 (A7A1_3031), as in step 9 of module M00525.

Tryptophan biosynthesis, chorismate => tryptophan (module M00023, partly present):
1. Chorismate => Anthranilate. Chorismate + Ammonia <=> Anthranilate + Pyruvate + H2O (R00985, EC 4.1.3.27). Catalysed by anthranilate synthase component I: A7A1_2957. Alternatively: Chorismate + L-Glutamine <=> Anthranilate + Pyruvate + L-Glutamate (R00986, EC 4.1.3.27). Catalysed by anthranilate synthase component I: A7A1_2957.
2. Anthranilate => N-(5-Phospho-D-ribosyl)anthranilate. N-(5-Phospho-D-ribosyl)anthranilate + Diphosphate <=> Anthranilate + 5-Phospho-alpha-D-ribose 1-diphosphate (R01073, EC 2.4.2.18). Catalysed by anthranilate phosphoribosyltransferase: A7A1_2956.
3. N-(5-Phospho-D-ribosyl)anthranilate <=> 1-(2-Carboxyphenylamino)-1-deoxy-D-ribulose 5-phosphate (R03509, EC 5.3.1.24). Catalysed by phosphoribosylanthranilate isomerase: A7A1_2954.
4. 1-(2-Carboxyphenylamino)-1-deoxy-D-ribulose 5-phosphate => Indoleglycerol phosphate. 1-(2-Carboxyphenylamino)-1-deoxy-D-ribulose 5-phosphate <=> Indoleglycerol phosphate + CO2 + H2O (R03508, EC 4.1.1.48). Catalysed by indole-3-glycerol phosphate synthase: A7A1_2955.
5. Indoleglycerol phosphate => L-Tryptophan. L-Serine + Indoleglycerol phosphate <=> L-Tryptophan + D-Glyceraldehyde 3-phosphate + H2O (R02722, EC 4.2.1.20). Catalysed by tryptophan synthase alpha chain: A7A1_2952; tryptophan synthase beta chain: A7A1_2953.

Phenylalanine biosynthesis, chorismate => phenylpyruvate => phenylalanine (module M00024, partly present):
1. Chorismate <=> Prephenate (R01715, EC 5.4.99.5). Catalysed by chorismate mutase: A7A1_2958; chorismate mutase: A7A1_0432; 3-deoxy-7-phosphoheptulonate synthase / chorismate mutase: A7A1_1699.
2. Prephenate => Phenylpyruvate. Prephenate <=> Phenylpyruvate + H2O + CO2 (R01373, EC 4.2.1.51). Catalysed by prephenate dehydratase: A7A1_0431.
3. Phenylpyruvate => L-Phenylalanine. L-Phenylalanine + 2-Oxoglutarate <=> Phenylpyruvate + L-Glutamate (R00694, EC 2.6.1.1, 2.6.1.9). Catalysed by aspartate aminotransferase: A7A1_2926; histidinol-phosphate aminotransferase: A7A1_2951; aspartate aminotransferase: A7A1_3770.

Tyrosine biosynthesis, chorismate => HPP => tyrosine (module M00025, partly present):
1. Chorismate => Prephenate. Reaction R01715 (A7A1_2958, A7A1_0432, A7A1_1699), as in step 1 of module M00024.
2. Prephenate => 3-(4-Hydroxyphenyl)pyruvate. Prephenate + NAD+ <=> 3-(4-Hydroxyphenyl)pyruvate + CO2 + NADH + H+ (R01728, EC 1.3.1.12). Catalysed by prephenate dehydrogenase: A7A1_2950.
3. 3-(4-Hydroxyphenyl)pyruvate => L-Tyrosine. L-Tyrosine + 2-Oxoglutarate <=> 3-(4-Hydroxyphenyl)pyruvate + L-Glutamate (R00734, EC 2.6.1.1, 2.6.1.9). Catalysed by aspartate aminotransferase: A7A1_2926; histidinol-phosphate aminotransferase: A7A1_2951; aspartate aminotransferase: A7A1_3770.

Isoleucine biosynthesis, pyruvate => 2-oxobutanoate (module M00535, partly present):
1. Pyruvate => (R)-2-Methylmalate. Reaction R07399. No gene is listed for this step.
2. (R)-2-Methylmalate => 2-Methylmaleate. (R)-2-Methylmalate <=> 2-Methylmaleate + H2O (R03896, EC 4.2.1.35). Catalysed by 3-isopropylmalate/(R)-2-methylmalate dehydratase large subunit: A7A1_0468; 3-isopropylmalate/(R)-2-methylmalate dehydratase small subunit: A7A1_0467.
3. 2-Methylmaleate => D-erythro-3-Methylmalate. 2-Methylmaleate + H2O <=> D-erythro-3-Methylmalate (R03898, EC 4.2.1.35). Catalysed by 3-isopropylmalate/(R)-2-methylmalate dehydratase large subunit: A7A1_0468; 3-isopropylmalate/(R)-2-methylmalate dehydratase small subunit: A7A1_0467.
4. D-erythro-3-Methylmalate => 2-Oxobutanoate. 2-Oxobutanoate + CO2 + NADH + H+ <=> D-erythro-3-Methylmalate + NAD+ (R00994, EC 1.1.1.85). Catalysed by 3-isopropylmalate dehydrogenase: A7A1_1594.

Further reactions:
N-Acetyl-L-citrulline => L-Citrulline. N-Acetyl-L-citrulline + H2O <=> Acetate + L-Citrulline (R09107, EC 3.5.1.16). Catalysed by acetylornithine deacetylase: A7A1_2842.
L-Threonine => 2-Oxobutanoate. L-Threonine <=> 2-Oxobutanoate + Ammonia (R00996, EC 4.3.1.19). Catalysed by threonine dehydratase: A7A1_2863.
L-Arginine => L-Ornithine + Urea. L-Arginine + H2O <=> L-Ornithine + Urea (R00551, EC 3.5.3.1). Catalysed by arginase: A7A1_0137.
O-Phospho-L-homoserine => L-Threonine. O-Phospho-L-homoserine + H2O <=> L-Threonine + Orthophosphate (R01466, EC 4.2.3.1). Catalysed by threonine synthase: A7A1_2331.
L-Arogenate => L-Phenylalanine. L-Arogenate <=> L-Phenylalanine + H2O + CO2 (R00691, EC 4.2.1.51). Catalysed by prephenate dehydratase: A7A1_0431.
Pyruvate => Oxaloacetate. ATP + Pyruvate + HCO3- <=> ADP + Orthophosphate + Oxaloacetate (R00344, EC 6.4.1.1). Catalysed by pyruvate carboxylase: A7A1_0540.
3-Methyl-2-oxobutanoic acid => alpha-Isopropylmalate. alpha-Isopropylmalate + CoA <=> Acetyl-CoA + 3-Methyl-2-oxobutanoic acid + H2O (R01213, EC 2.3.3.13). Catalysed by 2-isopropylmalate synthase: A7A1_1593.
alpha-Isopropylmalate => (2R,3S)-3-Isopropylmalate. (2R,3S)-3-Isopropylmalate <=> alpha-Isopropylmalate (R10170, EC 4.2.1.33). Catalysed by 3-isopropylmalate/(R)-2-methylmalate dehydratase large subunit: A7A1_0468; 3-isopropylmalate/(R)-2-methylmalate dehydratase small subunit: A7A1_0467.
(2R,3S)-3-Isopropylmalate => 4-Methyl-2-oxopentanoate. (2R,3S)-3-Isopropylmalate + NAD+ <=> 4-Methyl-2-oxopentanoate + CO2 + NADH + H+ (R10052, EC 1.1.1.85). Catalysed by 3-isopropylmalate dehydrogenase: A7A1_1594.
L-Aspartate <=> Oxaloacetate. L-Aspartate + 2-Oxoglutarate <=> Oxaloacetate + L-Glutamate (R00355, EC 2.6.1.1). Catalysed by aspartate aminotransferase: A7A1_2926; aspartate aminotransferase: A7A1_3770.
L-Aspartate => L-Asparagine. ATP + L-Aspartate + L-Glutamine + H2O <=> AMP + Diphosphate + L-Asparagine + L-Glutamate (R00578, EC 6.3.5.4). Catalysed by asparagine synthase (glutamine-hydrolysing): A7A1_0895, A7A1_2180.
L-Glutamate => L-Glutamine. ATP + L-Glutamate + Ammonia <=> ADP + Orthophosphate + L-Glutamine (R00253, EC 6.3.1.2). Catalysed by glutamine synthetase: A7A1_3335.
L-Glutamine => L-Glutamate. 2 L-Glutamate + NADP+ <=> L-Glutamine + 2-Oxoglutarate + NADPH + H+ (R00114, EC 1.4.1.13). Catalysed by glutamate synthase (NADPH) large chain: A7A1_2427; glutamate synthase (NADPH) small chain: A7A1_2426.
Glycine <=> L-Serine. 5,10-Methylenetetrahydrofolate + Glycine + H2O <=> Tetrahydrofolate + L-Serine (R00945, EC 2.1.2.1). Catalysed by glycine hydroxymethyltransferase: A7A1_1021.
L-Serine => Pyruvate. L-Serine <=> Pyruvate + Ammonia (R00220, EC 4.3.1.17, 4.3.1.19). Catalysed by L-serine dehydratase: A7A1_3499, A7A1_3500; threonine dehydratase: A7A1_2863.
(S)-1-Pyrroline-5-carboxylate => L-Proline. L-Proline + NAD+ <=> (S)-1-Pyrroline-5-carboxylate + NADH + H+ (R01248, EC 1.5.1.2). Catalysed by pyrroline-5-carboxylate reductase: A7A1_1435, A7A1_2430, A7A1_3664.
O-Phospho-L-serine => L-Cysteine. O-Phospho-L-serine + Hydrogen sulfide <=> L-Cysteine + Orthophosphate (R07274, EC 2.5.1.47). Catalysed by cysteine synthase: A7A1_0885, A7A1_1678.
L-Histidinol => L-Histidine. L-Histidinol + 2 NAD+ + H2O <=> L-Histidine + 2 NADH + 2 H+ (R01158, EC 1.1.1.23). Catalysed by histidinol dehydrogenase: A7A1_2712.
L-Leucine <=> 4-Methyl-2-oxopentanoate. L-Leucine + 2-Oxoglutarate <=> 4-Methyl-2-oxopentanoate + L-Glutamate (R01090, EC 2.6.1.42). Catalysed by branched-chain amino acid aminotransferase: A7A1_2072, A7A1_3243.

Modules complete in this genome:
Valine/isoleucine biosynthesis, pyruvate => valine / 2-oxobutanoate => isoleucine (M00019)
Serine biosynthesis, glycerate-3P => serine (M00020)
Cysteine biosynthesis, serine => cysteine (M00021)
Shikimate pathway, phosphoenolpyruvate + erythrose-4P => chorismate (M00022)
Histidine biosynthesis, PRPP => histidine (M00026)
Ornithine biosynthesis, glutamate => ornithine (M00028)
Formaldehyde assimilation, ribulose monophosphate pathway (M00345)
Citrate cycle, first carbon oxidation, oxaloacetate => 2-oxoglutarate (M00010)
Glycolysis, core module involving three-carbon compounds (M00002)
Pentose phosphate pathway, non-oxidative phase, fructose-6P => ribose-5P (M00007)
Proline biosynthesis, glutamate => proline (M00015)
Methionine biosynthesis, aspartate => homoserine => methionine (M00017)
Threonine biosynthesis, aspartate => homoserine => threonine (M00018)
Isoleucine biosynthesis, threonine => 2-oxobutanoate => isoleucine (M00570)
Leucine biosynthesis, 2-oxoisovalerate => 2-oxoisocaproate (M00432)
Cysteine biosynthesis, methionine => cysteine (M00609)
Arginine biosynthesis, ornithine => arginine (M00844)
